OptFlux repository model iCG238: Threonine and Lysine Metabolism
Organism: an organism that the file does not name
12 reactions and 12 genes.

- L-Aspartate_C4H6NO4 + ATP_C10H12N5O13P3 -> 4-Phospho-L-aspartate + ADP_C10H12N5O10P2 in the cytosol. aspartate kinase (EC 2.7.2.4), encoded by BLBBGE_501.
- 4-Phospho-L-aspartate + H+_H + Nicotinamide adenine dinucleotide phosphate - reduced_C21H26N7O17P3 -> L-Aspartate 4-semialdehyde_C4H7NO3 + Nicotinamide adenine dinucleotide phosphate_C21H25N7O17P3 + Phosphate_HO4P in the cytosol. aspartate-semialdehyde dehydrogenase (EC 1.2.1.11), encoded by BLBBGE_299.
- L-Aspartate 4-semialdehyde_C4H7NO3 + Pyruvate_C3H3O3 -> 2,3-Dihydrodipicolinate + H+_H + 2 H2O_H2O in the cytosol. dihydrodipicolinate synthase (EC 4.2.1.52), encoded by BLBBGE_210.
- 2,3-Dihydrodipicolinate + H+_H + Nicotinamide adenine dinucleotide phosphate - reduced_C21H26N7O17P3 -> Nicotinamide adenine dinucleotide phosphate_C21H25N7O17P3 + 2,3,4,5-Tetrahydrodipicolinate in the cytosol. dihydrodipicolinate reductase (NADPH) (EC 1.3.1.26), encoded by BLBBGE_551.
- H2O_H2O + Succinyl-CoA_C25H35N7O19P3S + 2,3,4,5-Tetrahydrodipicolinate <-> Coenzyme A_C21H32N7O16P3S + N-Succinyl-2-L-amino-6-oxoheptanedioate_C11H12NO8 in the cytosol. tetrahydrodipicolinate succinylase (EC 2.3.1.117), encoded by BLBBGE_467.
- 2-Oxoglutarate + N-Succinyl-LL-2,6-diaminoheptanedioate_C11H16N2O7 <-> L-Glutamate_C5H8NO4 + N-Succinyl-2-L-amino-6-oxoheptanedioate_C11H12NO8 in the cytosol. succinyldiaminopimelate transaminase (EC 2.6.1.17), encoded by (BLBBGE_315) or (BLBBGE_623).
- H2O_H2O + N-Succinyl-LL-2,6-diaminoheptanedioate_C11H16N2O7 -> LL-2,6-Diaminoheptanedioate_C7H14N2O4 + Succinate_C4H4O4 in the cytosol. succinyl-diaminopimelate desuccinylase (EC 3.5.1.18), encoded by BLBBGE_320.
- LL-2,6-Diaminoheptanedioate_C7H14N2O4 <-> meso-2,6-Diaminoheptanedioate_C7H14N2O4 in the cytosol. diaminopimelate epimerase (EC 5.1.1.7), encoded by BLBBGE_397.
- meso-2,6-Diaminoheptanedioate_C7H14N2O4 + H+_H -> CO2_CO2 + L-Lysine_C6H15N2O2 in the cytosol. diaminopimelate decarboxylase (EC 4.1.1.20), encoded by BLBBGE_331.
- H2O_H2O + O-Phospho-L-homoserine_C4H8NO6P -> Phosphate_HO4P + L-Threonine_C4H9NO3 in the cytosol. threonine synthase (EC 4.2.3.1), encoded by BLBBGE_499.
- L-Aspartate 4-semialdehyde_C4H7NO3 + H+_H + Nicotinamide adenine dinucleotide phosphate - reduced_C21H26N7O17P3 -> L-Homoserine_C4H9NO3 + Nicotinamide adenine dinucleotide phosphate_C21H25N7O17P3 in the cytosol. homoserine dehydrogenase (NADPH) (EC 1.1.1.3), encoded by BLBBGE_501.
- ATP_C10H12N5O13P3 + L-Homoserine_C4H9NO3 -> ADP_C10H12N5O10P2 + H+_H + O-Phospho-L-homoserine_C4H8NO6P in the cytosol. homoserine kinase (EC 2.7.1.39), encoded by BLBBGE_500.